ecModel (SysBioChalmers/EnzymeConstrained_humanModels): Leukotriene metabolism (part 5 of 6)
Organism: Homo sapiens
1018 reactions and 127 genes.

710. (No3) (HMR_1134No3)
   1.1574e-06 prot_P30837 [extracellular] + pmet_HMR_1134 [endoplasmic reticulum] => 20-oxo-LTB4 [endoplasmic reticulum] + H2O [endoplasmic reticulum] + NAD+ [endoplasmic reticulum]
   Genes: ALDH1B1

711. (No4) (HMR_1134No4)
   1.1574e-06 prot_P49189 [extracellular] + pmet_HMR_1134 [endoplasmic reticulum] => 20-oxo-LTB4 [endoplasmic reticulum] + H2O [endoplasmic reticulum] + NAD+ [endoplasmic reticulum]
   Genes: ALDH9A1

712. (No5) (HMR_1134No5)
   1.1574e-06 prot_P49419 [extracellular] + pmet_HMR_1134 [endoplasmic reticulum] => 20-oxo-LTB4 [endoplasmic reticulum] + H2O [endoplasmic reticulum] + NAD+ [endoplasmic reticulum]
   Genes: ALDH7A1

713. (arm) (arm_HMR_1250)
   20-COOH-LTB4 + ATP + CoA => pmet_HMR_1250  (endoplasmic reticulum)
   Genes: ACSL4 or ACSL3 or ACSL1 or ACSL5

714. (No1) (HMR_1250No1)
   0.0095785 prot_O60488 [extracellular] + pmet_HMR_1250 [endoplasmic reticulum] => 20-CoA-20-oxo-LTB4 [endoplasmic reticulum] + AMP [endoplasmic reticulum] + PPi [endoplasmic reticulum]
   Genes: ACSL4

715. (reversible) (arm) (arm_HMR_1250_REV)
   20-CoA-20-oxo-LTB4 + AMP + PPi => pmet_HMR_1250_REV  (endoplasmic reticulum)
   Genes: ACSL4 or ACSL3 or ACSL1 or ACSL5

716. (reversible) (No1) (HMR_1250_REVNo1)
   0.00023148 prot_O60488 [extracellular] + pmet_HMR_1250_REV [endoplasmic reticulum] => 20-COOH-LTB4 [endoplasmic reticulum] + ATP [endoplasmic reticulum] + CoA [endoplasmic reticulum]
   Genes: ACSL4

717. (reversible) (No2) (HMR_1250_REVNo2)
   0.00023148 prot_O95573 [extracellular] + pmet_HMR_1250_REV [endoplasmic reticulum] => 20-COOH-LTB4 [endoplasmic reticulum] + ATP [endoplasmic reticulum] + CoA [endoplasmic reticulum]
   Genes: ACSL3

718. (reversible) (No3) (HMR_1250_REVNo3)
   0.00023148 prot_P33121 [extracellular] + pmet_HMR_1250_REV [endoplasmic reticulum] => 20-COOH-LTB4 [endoplasmic reticulum] + ATP [endoplasmic reticulum] + CoA [endoplasmic reticulum]
   Genes: ACSL1

719. (reversible) (No4) (HMR_1250_REVNo4)
   0.00023148 prot_Q9ULC5 [extracellular] + pmet_HMR_1250_REV [endoplasmic reticulum] => 20-COOH-LTB4 [endoplasmic reticulum] + ATP [endoplasmic reticulum] + CoA [endoplasmic reticulum]
   Genes: ACSL5

720. (No2) (HMR_1250No2)
   0.0095785 prot_O95573 [extracellular] + pmet_HMR_1250 [endoplasmic reticulum] => 20-CoA-20-oxo-LTB4 [endoplasmic reticulum] + AMP [endoplasmic reticulum] + PPi [endoplasmic reticulum]
   Genes: ACSL3

721. (No3) (HMR_1250No3)
   0.0095785 prot_P33121 [extracellular] + pmet_HMR_1250 [endoplasmic reticulum] => 20-CoA-20-oxo-LTB4 [endoplasmic reticulum] + AMP [endoplasmic reticulum] + PPi [endoplasmic reticulum]
   Genes: ACSL1

722. (No4) (HMR_1250No4)
   0.0095785 prot_Q9ULC5 [extracellular] + pmet_HMR_1250 [endoplasmic reticulum] => 20-CoA-20-oxo-LTB4 [endoplasmic reticulum] + AMP [endoplasmic reticulum] + PPi [endoplasmic reticulum]
   Genes: ACSL5

723. (reversible) (No2) (HMR_1134_REVNo2)
   7.9365e-05 prot_P05091 [extracellular] + pmet_HMR_1134_REV [endoplasmic reticulum] => 20-COOH-LTB4 [endoplasmic reticulum] + 2 H+ [endoplasmic reticulum] + NADH [endoplasmic reticulum]
   Genes: ALDH2

724. (reversible) (No3) (HMR_1134_REVNo3)
   7.9365e-05 prot_P30837 [extracellular] + pmet_HMR_1134_REV [endoplasmic reticulum] => 20-COOH-LTB4 [endoplasmic reticulum] + 2 H+ [endoplasmic reticulum] + NADH [endoplasmic reticulum]
   Genes: ALDH1B1

725. (reversible) (No4) (HMR_1134_REVNo4)
   7.9365e-05 prot_P49189 [extracellular] + pmet_HMR_1134_REV [endoplasmic reticulum] => 20-COOH-LTB4 [endoplasmic reticulum] + 2 H+ [endoplasmic reticulum] + NADH [endoplasmic reticulum]
   Genes: ALDH9A1

726. (reversible) (No5) (HMR_1134_REVNo5)
   7.9365e-05 prot_P49419 [extracellular] + pmet_HMR_1134_REV [endoplasmic reticulum] => 20-COOH-LTB4 [endoplasmic reticulum] + 2 H+ [endoplasmic reticulum] + NADH [endoplasmic reticulum]
   Genes: ALDH7A1

727. (arm) (arm_HMR_1146)
   5-oxo-6-trans-LTB4 + H+ + NADPH => pmet_HMR_1146  (cytosol)
   Genes: DHRS4 or CBR1 or CBR3

728. (No1) (HMR_1146No1)
   1.5518e-06 prot_Q9BTZ2 [extracellular] + pmet_HMR_1146 [cytosol] => 6-trans-LTB4 [cytosol] + NADP+ [cytosol]
   Genes: DHRS4

729. (reversible) (arm) (arm_HMR_1146_REV)
   6-trans-LTB4 + NADP+ => pmet_HMR_1146_REV  (cytosol)
   Genes: DHRS4 or CBR1 or CBR3

730. (reversible) (No1) (HMR_1146_REVNo1)
   1.1431e-06 prot_Q9BTZ2 [extracellular] + pmet_HMR_1146_REV [cytosol] => 5-oxo-6-trans-LTB4 [cytosol] + H+ [cytosol] + NADPH [cytosol]
   Genes: DHRS4

731. (arm) (arm_HMR_1149)
   5-oxo-6-trans-LTB4 + H+ + NADPH => pmet_HMR_1149  (cytosol)
   Genes: CYP2E1 or CYP1B1 or CYP1A1 or CYP2U1 or CYP2S1 or CYP3A7-CYP3A51P

732. (No1) (HMR_1149No1)
   1.177e-05 prot_P05181 [extracellular] + pmet_HMR_1149 [cytosol] => 6,7-dihydro-5-oxo-LTB4 [cytosol] + NADP+ [cytosol]
   Genes: CYP2E1

733. (arm) (arm_HMR_1153)
   6,7-dihydro-5-oxo-LTB4 + H+ + NADPH => pmet_HMR_1153  (cytosol)
   Genes: CYP2E1 or CYP1B1 or CYP1A1 or CYP2U1 or CYP2S1 or CYP3A7-CYP3A51P

734. (No1) (HMR_1153No1)
   1.177e-05 prot_P05181 [extracellular] + pmet_HMR_1153 [cytosol] => 6,7-dihydro-LTB4 [cytosol] + NADP+ [cytosol]
   Genes: CYP2E1

735. (reversible) (arm) (arm_HMR_1153_REV)
   6,7-dihydro-LTB4 + NADP+ => pmet_HMR_1153_REV  (cytosol)
   Genes: CYP2E1 or CYP1B1 or CYP1A1 or CYP2U1 or CYP2S1 or CYP3A7-CYP3A51P

736. (reversible) (No1) (HMR_1153_REVNo1)
   6.5669e-06 prot_P05181 [extracellular] + pmet_HMR_1153_REV [cytosol] => 6,7-dihydro-5-oxo-LTB4 [cytosol] + H+ [cytosol] + NADPH [cytosol]
   Genes: CYP2E1

737. (reversible) (arm) (arm_HMR_1149_REV)
   6,7-dihydro-5-oxo-LTB4 + NADP+ => pmet_HMR_1149_REV  (cytosol)
   Genes: CYP2E1 or CYP1B1 or CYP1A1 or CYP2U1 or CYP2S1 or CYP3A7-CYP3A51P

738. (reversible) (No1) (HMR_1149_REVNo1)
   6.5669e-06 prot_P05181 [extracellular] + pmet_HMR_1149_REV [cytosol] => 5-oxo-6-trans-LTB4 [cytosol] + H+ [cytosol] + NADPH [cytosol]
   Genes: CYP2E1

739. (reversible) (No2) (HMR_1149_REVNo2)
   2.2694e-06 prot_Q16678 [extracellular] + pmet_HMR_1149_REV [cytosol] => 5-oxo-6-trans-LTB4 [cytosol] + H+ [cytosol] + NADPH [cytosol]
   Genes: CYP1B1

740. (reversible) (No3) (HMR_1149_REVNo3)
   2.2694e-06 prot_P04798 [extracellular] + pmet_HMR_1149_REV [cytosol] => 5-oxo-6-trans-LTB4 [cytosol] + H+ [cytosol] + NADPH [cytosol]
   Genes: CYP1A1

741. (reversible) (No4) (HMR_1149_REVNo4)
   2.2694e-06 prot_Q7Z449 [extracellular] + pmet_HMR_1149_REV [cytosol] => 5-oxo-6-trans-LTB4 [cytosol] + H+ [cytosol] + NADPH [cytosol]
   Genes: CYP2U1

742. (reversible) (No5) (HMR_1149_REVNo5)
   2.2694e-06 prot_Q96SQ9 [extracellular] + pmet_HMR_1149_REV [cytosol] => 5-oxo-6-trans-LTB4 [cytosol] + H+ [cytosol] + NADPH [cytosol]
   Genes: CYP2S1

743. (reversible) (arm) (arm_HMR_1157_REV)
   6,7-dihydro-5-oxo-LTB4 + ATP + CoA => pmet_HMR_1157_REV  (cytosol)
   Genes: ACSL4 or ACSL3 or ACSL1 or ACSL5

744. (reversible) (No1) (HMR_1157_REVNo1)
   0.0095785 prot_O60488 [extracellular] + pmet_HMR_1157_REV [cytosol] => 5-oxo-12(R)-hydroxy-eicosa-(8E,10E,14Z)-trienoyl-CoA [cytosol] + AMP [cytosol] + PPi [cytosol]
   Genes: ACSL4

745. (arm) (arm_HMR_1157)
   5-oxo-12(R)-hydroxy-eicosa-(8E,10E,14Z)-trienoyl-CoA + AMP + PPi => pmet_HMR_1157  (cytosol)
   Genes: ACSL4 or ACSL3 or ACSL1 or ACSL5

746. (No1) (HMR_1157No1)
   0.00023148 prot_O60488 [extracellular] + pmet_HMR_1157 [cytosol] => 6,7-dihydro-5-oxo-LTB4 [cytosol] + ATP [cytosol] + CoA [cytosol]
   Genes: ACSL4

747. (No2) (HMR_1157No2)
   0.00023148 prot_O95573 [extracellular] + pmet_HMR_1157 [cytosol] => 6,7-dihydro-5-oxo-LTB4 [cytosol] + ATP [cytosol] + CoA [cytosol]
   Genes: ACSL3

748. (No3) (HMR_1157No3)
   0.00023148 prot_P33121 [extracellular] + pmet_HMR_1157 [cytosol] => 6,7-dihydro-5-oxo-LTB4 [cytosol] + ATP [cytosol] + CoA [cytosol]
   Genes: ACSL1

749. (No4) (HMR_1157No4)
   0.00023148 prot_Q9ULC5 [extracellular] + pmet_HMR_1157 [cytosol] => 6,7-dihydro-5-oxo-LTB4 [cytosol] + ATP [cytosol] + CoA [cytosol]
   Genes: ACSL5

750. (reversible) (No2) (HMR_1157_REVNo2)
   0.0095785 prot_O95573 [extracellular] + pmet_HMR_1157_REV [cytosol] => 5-oxo-12(R)-hydroxy-eicosa-(8E,10E,14Z)-trienoyl-CoA [cytosol] + AMP [cytosol] + PPi [cytosol]
   Genes: ACSL3

751. (reversible) (No3) (HMR_1157_REVNo3)
   0.0095785 prot_P33121 [extracellular] + pmet_HMR_1157_REV [cytosol] => 5-oxo-12(R)-hydroxy-eicosa-(8E,10E,14Z)-trienoyl-CoA [cytosol] + AMP [cytosol] + PPi [cytosol]
   Genes: ACSL1

752. (reversible) (No4) (HMR_1157_REVNo4)
   0.0095785 prot_Q9ULC5 [extracellular] + pmet_HMR_1157_REV [cytosol] => 5-oxo-12(R)-hydroxy-eicosa-(8E,10E,14Z)-trienoyl-CoA [cytosol] + AMP [cytosol] + PPi [cytosol]
   Genes: ACSL5

753. (reversible) (No2) (HMR_1153_REVNo2)
   2.2694e-06 prot_Q16678 [extracellular] + pmet_HMR_1153_REV [cytosol] => 6,7-dihydro-5-oxo-LTB4 [cytosol] + H+ [cytosol] + NADPH [cytosol]
   Genes: CYP1B1

754. (reversible) (No3) (HMR_1153_REVNo3)
   2.2694e-06 prot_P04798 [extracellular] + pmet_HMR_1153_REV [cytosol] => 6,7-dihydro-5-oxo-LTB4 [cytosol] + H+ [cytosol] + NADPH [cytosol]
   Genes: CYP1A1

755. (reversible) (No4) (HMR_1153_REVNo4)
   2.2694e-06 prot_Q7Z449 [extracellular] + pmet_HMR_1153_REV [cytosol] => 6,7-dihydro-5-oxo-LTB4 [cytosol] + H+ [cytosol] + NADPH [cytosol]
   Genes: CYP2U1

756. (reversible) (No5) (HMR_1153_REVNo5)
   2.2694e-06 prot_Q96SQ9 [extracellular] + pmet_HMR_1153_REV [cytosol] => 6,7-dihydro-5-oxo-LTB4 [cytosol] + H+ [cytosol] + NADPH [cytosol]
   Genes: CYP2S1

757. (No2) (HMR_1153No2)
   2.1786e-05 prot_Q16678 [extracellular] + pmet_HMR_1153 [cytosol] => 6,7-dihydro-LTB4 [cytosol] + NADP+ [cytosol]
   Genes: CYP1B1

758. (No3) (HMR_1153No3)
   2.1786e-05 prot_P04798 [extracellular] + pmet_HMR_1153 [cytosol] => 6,7-dihydro-LTB4 [cytosol] + NADP+ [cytosol]
   Genes: CYP1A1

759. (No4) (HMR_1153No4)
   2.1786e-05 prot_Q7Z449 [extracellular] + pmet_HMR_1153 [cytosol] => 6,7-dihydro-LTB4 [cytosol] + NADP+ [cytosol]
   Genes: CYP2U1

760. (No5) (HMR_1153No5)
   2.1786e-05 prot_Q96SQ9 [extracellular] + pmet_HMR_1153 [cytosol] => 6,7-dihydro-LTB4 [cytosol] + NADP+ [cytosol]
   Genes: CYP2S1

761. (No2) (HMR_1149No2)
   2.1786e-05 prot_Q16678 [extracellular] + pmet_HMR_1149 [cytosol] => 6,7-dihydro-5-oxo-LTB4 [cytosol] + NADP+ [cytosol]
   Genes: CYP1B1

762. (No3) (HMR_1149No3)
   2.1786e-05 prot_P04798 [extracellular] + pmet_HMR_1149 [cytosol] => 6,7-dihydro-5-oxo-LTB4 [cytosol] + NADP+ [cytosol]
   Genes: CYP1A1

763. (No4) (HMR_1149No4)
   2.1786e-05 prot_Q7Z449 [extracellular] + pmet_HMR_1149 [cytosol] => 6,7-dihydro-5-oxo-LTB4 [cytosol] + NADP+ [cytosol]
   Genes: CYP2U1

764. (No5) (HMR_1149No5)
   2.1786e-05 prot_Q96SQ9 [extracellular] + pmet_HMR_1149 [cytosol] => 6,7-dihydro-5-oxo-LTB4 [cytosol] + NADP+ [cytosol]
   Genes: CYP2S1

765. (reversible) (No2) (HMR_1146_REVNo2)
   1.1431e-06 prot_P16152 [extracellular] + pmet_HMR_1146_REV [cytosol] => 5-oxo-6-trans-LTB4 [cytosol] + H+ [cytosol] + NADPH [cytosol]
   Genes: CBR1

766. (reversible) (No3) (HMR_1146_REVNo3)
   1.1431e-06 prot_O75828 [extracellular] + pmet_HMR_1146_REV [cytosol] => 5-oxo-6-trans-LTB4 [cytosol] + H+ [cytosol] + NADPH [cytosol]
   Genes: CBR3

767. (No2) (HMR_1146No2)
   1.5518e-06 prot_P16152 [extracellular] + pmet_HMR_1146 [cytosol] => 6-trans-LTB4 [cytosol] + NADP+ [cytosol]
   Genes: CBR1

768. (No3) (HMR_1146No3)
   1.5518e-06 prot_O75828 [extracellular] + pmet_HMR_1146 [cytosol] => 6-trans-LTB4 [cytosol] + NADP+ [cytosol]
   Genes: CBR3

769. (arm) (arm_HMR_1147)
   5-oxo-6-trans-LTB4 + H+ + NADPH => pmet_HMR_1147  (mitochondria)
   Genes: DHRS4 or CBR1 or CBR3

770. (No1) (HMR_1147No1)
   1.5518e-06 prot_Q9BTZ2 [extracellular] + pmet_HMR_1147 [mitochondria] => 6-trans-LTB4 [mitochondria] + NADP+ [mitochondria]
   Genes: DHRS4

771. (reversible) (arm) (arm_HMR_1147_REV)
   6-trans-LTB4 + NADP+ => pmet_HMR_1147_REV  (mitochondria)
   Genes: DHRS4 or CBR1 or CBR3

772. (reversible) (No1) (HMR_1147_REVNo1)
   1.1431e-06 prot_Q9BTZ2 [extracellular] + pmet_HMR_1147_REV [mitochondria] => 5-oxo-6-trans-LTB4 [mitochondria] + H+ [mitochondria] + NADPH [mitochondria]
   Genes: DHRS4

773. (arm) (arm_HMR_1150)
   5-oxo-6-trans-LTB4 + H+ + NADPH => pmet_HMR_1150  (mitochondria)
   Genes: CYP2E1 or CYP1B1 or CYP1A1 or CYP2U1 or CYP2S1 or CYP3A7-CYP3A51P

774. (No1) (HMR_1150No1)
   1.177e-05 prot_P05181 [extracellular] + pmet_HMR_1150 [mitochondria] => 6,7-dihydro-5-oxo-LTB4 [mitochondria] + NADP+ [mitochondria]
   Genes: CYP2E1

775. (arm) (arm_HMR_1154)
   6,7-dihydro-5-oxo-LTB4 + H+ + NADPH => pmet_HMR_1154  (mitochondria)
   Genes: CYP2E1 or CYP1B1 or CYP1A1 or CYP2U1 or CYP2S1 or CYP3A7-CYP3A51P

776. (No1) (HMR_1154No1)
   1.177e-05 prot_P05181 [extracellular] + pmet_HMR_1154 [mitochondria] => 6,7-dihydro-LTB4 [mitochondria] + NADP+ [mitochondria]
   Genes: CYP2E1

777. (reversible) (arm) (arm_HMR_1154_REV)
   6,7-dihydro-LTB4 + NADP+ => pmet_HMR_1154_REV  (mitochondria)
   Genes: CYP2E1 or CYP1B1 or CYP1A1 or CYP2U1 or CYP2S1 or CYP3A7-CYP3A51P

778. (reversible) (No1) (HMR_1154_REVNo1)
   6.5669e-06 prot_P05181 [extracellular] + pmet_HMR_1154_REV [mitochondria] => 6,7-dihydro-5-oxo-LTB4 [mitochondria] + H+ [mitochondria] + NADPH [mitochondria]
   Genes: CYP2E1

779. (reversible) (arm) (arm_HMR_1150_REV)
   6,7-dihydro-5-oxo-LTB4 + NADP+ => pmet_HMR_1150_REV  (mitochondria)
   Genes: CYP2E1 or CYP1B1 or CYP1A1 or CYP2U1 or CYP2S1 or CYP3A7-CYP3A51P

780. (reversible) (No1) (HMR_1150_REVNo1)
   6.5669e-06 prot_P05181 [extracellular] + pmet_HMR_1150_REV [mitochondria] => 5-oxo-6-trans-LTB4 [mitochondria] + H+ [mitochondria] + NADPH [mitochondria]
   Genes: CYP2E1

781. (reversible) (No2) (HMR_1150_REVNo2)
   2.2694e-06 prot_Q16678 [extracellular] + pmet_HMR_1150_REV [mitochondria] => 5-oxo-6-trans-LTB4 [mitochondria] + H+ [mitochondria] + NADPH [mitochondria]
   Genes: CYP1B1

782. (reversible) (No3) (HMR_1150_REVNo3)
   2.2694e-06 prot_P04798 [extracellular] + pmet_HMR_1150_REV [mitochondria] => 5-oxo-6-trans-LTB4 [mitochondria] + H+ [mitochondria] + NADPH [mitochondria]
   Genes: CYP1A1

783. (reversible) (No4) (HMR_1150_REVNo4)
   2.2694e-06 prot_Q7Z449 [extracellular] + pmet_HMR_1150_REV [mitochondria] => 5-oxo-6-trans-LTB4 [mitochondria] + H+ [mitochondria] + NADPH [mitochondria]
   Genes: CYP2U1

784. (reversible) (No5) (HMR_1150_REVNo5)
   2.2694e-06 prot_Q96SQ9 [extracellular] + pmet_HMR_1150_REV [mitochondria] => 5-oxo-6-trans-LTB4 [mitochondria] + H+ [mitochondria] + NADPH [mitochondria]
   Genes: CYP2S1

785. (reversible) (arm) (arm_HMR_1158_REV)
   6,7-dihydro-5-oxo-LTB4 + ATP + CoA => pmet_HMR_1158_REV  (mitochondria)
   Genes: ACSL4 or ACSL3 or ACSL1 or ACSL5

786. (reversible) (No1) (HMR_1158_REVNo1)
   0.0095785 prot_O60488 [extracellular] + pmet_HMR_1158_REV [mitochondria] => 5-oxo-12(R)-hydroxy-eicosa-(8E,10E,14Z)-trienoyl-CoA [mitochondria] + AMP [mitochondria] + PPi [mitochondria]
   Genes: ACSL4

787. (arm) (arm_HMR_1158)
   5-oxo-12(R)-hydroxy-eicosa-(8E,10E,14Z)-trienoyl-CoA + AMP + PPi => pmet_HMR_1158  (mitochondria)
   Genes: ACSL4 or ACSL3 or ACSL1 or ACSL5

788. (No1) (HMR_1158No1)
   0.00023148 prot_O60488 [extracellular] + pmet_HMR_1158 [mitochondria] => 6,7-dihydro-5-oxo-LTB4 [mitochondria] + ATP [mitochondria] + CoA [mitochondria]
   Genes: ACSL4

789. (No2) (HMR_1158No2)
   0.00023148 prot_O95573 [extracellular] + pmet_HMR_1158 [mitochondria] => 6,7-dihydro-5-oxo-LTB4 [mitochondria] + ATP [mitochondria] + CoA [mitochondria]
   Genes: ACSL3

790. (No3) (HMR_1158No3)
   0.00023148 prot_P33121 [extracellular] + pmet_HMR_1158 [mitochondria] => 6,7-dihydro-5-oxo-LTB4 [mitochondria] + ATP [mitochondria] + CoA [mitochondria]
   Genes: ACSL1

791. (No4) (HMR_1158No4)
   0.00023148 prot_Q9ULC5 [extracellular] + pmet_HMR_1158 [mitochondria] => 6,7-dihydro-5-oxo-LTB4 [mitochondria] + ATP [mitochondria] + CoA [mitochondria]
   Genes: ACSL5

792. (arm) (arm_HMR_1161)
   5-oxo-12(R)-hydroxy-eicosa-(8E,10E,14Z)-trienoyl-CoA + O2 => pmet_HMR_1161  (mitochondria)
   Genes: ACOX3 or ACOX1

793. (No1) (HMR_1161No1)
   12.8601 prot_O15254 [extracellular] + pmet_HMR_1161 [mitochondria] => 5-oxo-12(R)-hydroxy-eicosa-(2E,8E,10E,14Z)-tetraenoyl-CoA [mitochondria] + H2O2 [mitochondria]
   Genes: ACOX3

794. (No1) (HMR_1163No1)
   5-oxo-12(R)-hydroxy-eicosa-(2E,8E,10E,14Z)-tetraenoyl-CoA [mitochondria] + H2O [mitochondria] + 4.9017e-08 prot_P30084 [extracellular] + 4.9017e-08 prot_P40939 [extracellular] + 4.9017e-08 prot_Q08426 [extracellular] => 3(S),12(R)-dihydroxy-5-oxo-eicosa-(8E,10E,14Z)-trienoyl-CoA [mitochondria]
   Genes: HADHA and EHHADH and ECHS1

795. (No1) (HMR_1165No1)
   3(S),12(R)-dihydroxy-5-oxo-eicosa-(8E,10E,14Z)-trienoyl-CoA [mitochondria] + NAD+ [mitochondria] + 1.5288e-07 prot_P40939 [extracellular] + 1.5288e-07 prot_Q16836 [extracellular] + 1.5288e-07 prot_Q99714 [extracellular] => 3,5-dioxo-12(R)-hydroxy-eicosa-(8E,10E,14Z)-trienoyl-CoA [mitochondria] + H+ [mitochondria] + NADH [mitochondria]
   Genes: HSD17B10 and HADHA and HADH

796. (No1) (HMR_1167No1)
   3,5-dioxo-12(R)-hydroxy-eicosa-(8E,10E,14Z)-trienoyl-CoA [mitochondria] + CoA [mitochondria] + 1.8769e-05 prot_P40939 [extracellular] + 1.8769e-05 prot_P42765 [extracellular] + 1.8769e-05 prot_P55084 [extracellular] => 3-oxo-10(R)-hydroxy-octadeca-(6E,8E,12Z)-trienoyl-CoA [mitochondria] + acetyl-CoA [mitochondria]
   Genes: HADHA and HADHB and ACAA2

797. (arm) (arm_HMR_1170)
   3-oxo-10(R)-hydroxy-octadeca-(6E,8E,12Z)-trienoyl-CoA + H2O => pmet_HMR_1170  (mitochondria)
   Genes: ACOT7 or ACOT2 or ACOT4

798. (No1) (HMR_1170No1)
   8.4175e-07 prot_O00154 [extracellular] + pmet_HMR_1170 [mitochondria] => 3-oxo-10(R)-hydroxy-octadeca-(6E,8E,12Z)-trienoate [mitochondria] + CoA [mitochondria] + H+ [mitochondria]
   Genes: ACOT7

799. (No2) (HMR_1170No2)
   8.4175e-07 prot_P49753 [extracellular] + pmet_HMR_1170 [mitochondria] => 3-oxo-10(R)-hydroxy-octadeca-(6E,8E,12Z)-trienoate [mitochondria] + CoA [mitochondria] + H+ [mitochondria]
   Genes: ACOT2

800. (No3) (HMR_1170No3)
   8.4175e-07 prot_Q8N9L9 [extracellular] + pmet_HMR_1170 [mitochondria] => 3-oxo-10(R)-hydroxy-octadeca-(6E,8E,12Z)-trienoate [mitochondria] + CoA [mitochondria] + H+ [mitochondria]
   Genes: ACOT4

801. (No2) (HMR_1161No2)
   12.8601 prot_Q15067 [extracellular] + pmet_HMR_1161 [mitochondria] => 5-oxo-12(R)-hydroxy-eicosa-(2E,8E,10E,14Z)-tetraenoyl-CoA [mitochondria] + H2O2 [mitochondria]
   Genes: ACOX1

802. (reversible) (No2) (HMR_1158_REVNo2)
   0.0095785 prot_O95573 [extracellular] + pmet_HMR_1158_REV [mitochondria] => 5-oxo-12(R)-hydroxy-eicosa-(8E,10E,14Z)-trienoyl-CoA [mitochondria] + AMP [mitochondria] + PPi [mitochondria]
   Genes: ACSL3

803. (reversible) (No3) (HMR_1158_REVNo3)
   0.0095785 prot_P33121 [extracellular] + pmet_HMR_1158_REV [mitochondria] => 5-oxo-12(R)-hydroxy-eicosa-(8E,10E,14Z)-trienoyl-CoA [mitochondria] + AMP [mitochondria] + PPi [mitochondria]
   Genes: ACSL1

804. (reversible) (No4) (HMR_1158_REVNo4)
   0.0095785 prot_Q9ULC5 [extracellular] + pmet_HMR_1158_REV [mitochondria] => 5-oxo-12(R)-hydroxy-eicosa-(8E,10E,14Z)-trienoyl-CoA [mitochondria] + AMP [mitochondria] + PPi [mitochondria]
   Genes: ACSL5

805. (reversible) (No2) (HMR_1154_REVNo2)
   2.2694e-06 prot_Q16678 [extracellular] + pmet_HMR_1154_REV [mitochondria] => 6,7-dihydro-5-oxo-LTB4 [mitochondria] + H+ [mitochondria] + NADPH [mitochondria]
   Genes: CYP1B1

806. (reversible) (No3) (HMR_1154_REVNo3)
   2.2694e-06 prot_P04798 [extracellular] + pmet_HMR_1154_REV [mitochondria] => 6,7-dihydro-5-oxo-LTB4 [mitochondria] + H+ [mitochondria] + NADPH [mitochondria]
   Genes: CYP1A1

807. (reversible) (No4) (HMR_1154_REVNo4)
   2.2694e-06 prot_Q7Z449 [extracellular] + pmet_HMR_1154_REV [mitochondria] => 6,7-dihydro-5-oxo-LTB4 [mitochondria] + H+ [mitochondria] + NADPH [mitochondria]
   Genes: CYP2U1

808. (reversible) (No5) (HMR_1154_REVNo5)
   2.2694e-06 prot_Q96SQ9 [extracellular] + pmet_HMR_1154_REV [mitochondria] => 6,7-dihydro-5-oxo-LTB4 [mitochondria] + H+ [mitochondria] + NADPH [mitochondria]
   Genes: CYP2S1

809. (No2) (HMR_1154No2)
   2.1786e-05 prot_Q16678 [extracellular] + pmet_HMR_1154 [mitochondria] => 6,7-dihydro-LTB4 [mitochondria] + NADP+ [mitochondria]
   Genes: CYP1B1

810. (No3) (HMR_1154No3)
   2.1786e-05 prot_P04798 [extracellular] + pmet_HMR_1154 [mitochondria] => 6,7-dihydro-LTB4 [mitochondria] + NADP+ [mitochondria]
   Genes: CYP1A1

811. (No4) (HMR_1154No4)
   2.1786e-05 prot_Q7Z449 [extracellular] + pmet_HMR_1154 [mitochondria] => 6,7-dihydro-LTB4 [mitochondria] + NADP+ [mitochondria]
   Genes: CYP2U1

812. (No5) (HMR_1154No5)
   2.1786e-05 prot_Q96SQ9 [extracellular] + pmet_HMR_1154 [mitochondria] => 6,7-dihydro-LTB4 [mitochondria] + NADP+ [mitochondria]
   Genes: CYP2S1

813. (No2) (HMR_1150No2)
   2.1786e-05 prot_Q16678 [extracellular] + pmet_HMR_1150 [mitochondria] => 6,7-dihydro-5-oxo-LTB4 [mitochondria] + NADP+ [mitochondria]
   Genes: CYP1B1

814. (No3) (HMR_1150No3)
   2.1786e-05 prot_P04798 [extracellular] + pmet_HMR_1150 [mitochondria] => 6,7-dihydro-5-oxo-LTB4 [mitochondria] + NADP+ [mitochondria]
   Genes: CYP1A1

815. (No4) (HMR_1150No4)
   2.1786e-05 prot_Q7Z449 [extracellular] + pmet_HMR_1150 [mitochondria] => 6,7-dihydro-5-oxo-LTB4 [mitochondria] + NADP+ [mitochondria]
   Genes: CYP2U1

816. (No5) (HMR_1150No5)
   2.1786e-05 prot_Q96SQ9 [extracellular] + pmet_HMR_1150 [mitochondria] => 6,7-dihydro-5-oxo-LTB4 [mitochondria] + NADP+ [mitochondria]
   Genes: CYP2S1

817. (reversible) (No2) (HMR_1147_REVNo2)
   1.1431e-06 prot_P16152 [extracellular] + pmet_HMR_1147_REV [mitochondria] => 5-oxo-6-trans-LTB4 [mitochondria] + H+ [mitochondria] + NADPH [mitochondria]
   Genes: CBR1

818. (reversible) (No3) (HMR_1147_REVNo3)
   1.1431e-06 prot_O75828 [extracellular] + pmet_HMR_1147_REV [mitochondria] => 5-oxo-6-trans-LTB4 [mitochondria] + H+ [mitochondria] + NADPH [mitochondria]
   Genes: CBR3

819. (No2) (HMR_1147No2)
   1.5518e-06 prot_P16152 [extracellular] + pmet_HMR_1147 [mitochondria] => 6-trans-LTB4 [mitochondria] + NADP+ [mitochondria]
   Genes: CBR1

820. (No3) (HMR_1147No3)
   1.5518e-06 prot_O75828 [extracellular] + pmet_HMR_1147 [mitochondria] => 6-trans-LTB4 [mitochondria] + NADP+ [mitochondria]
   Genes: CBR3

821. (arm) (arm_HMR_1148)
   5-oxo-6-trans-LTB4 + H+ + NADPH => pmet_HMR_1148  (peroxisome)
   Genes: DHRS4 or CBR1 or CBR3

822. (No1) (HMR_1148No1)
   1.5518e-06 prot_Q9BTZ2 [extracellular] + pmet_HMR_1148 [peroxisome] => 6-trans-LTB4 [peroxisome] + NADP+ [peroxisome]
   Genes: DHRS4

823. (reversible) (arm) (arm_HMR_1148_REV)
   6-trans-LTB4 + NADP+ => pmet_HMR_1148_REV  (peroxisome)
   Genes: DHRS4 or CBR1 or CBR3

824. (reversible) (No1) (HMR_1148_REVNo1)
   1.1431e-06 prot_Q9BTZ2 [extracellular] + pmet_HMR_1148_REV [peroxisome] => 5-oxo-6-trans-LTB4 [peroxisome] + H+ [peroxisome] + NADPH [peroxisome]
   Genes: DHRS4

825. (arm) (arm_HMR_1152)
   5-oxo-6-trans-LTB4 + H+ + NADPH => pmet_HMR_1152  (peroxisome)
   Genes: CYP2E1 or CYP1B1 or CYP1A1 or CYP2U1 or CYP2S1 or CYP3A7-CYP3A51P

826. (No1) (HMR_1152No1)
   1.177e-05 prot_P05181 [extracellular] + pmet_HMR_1152 [peroxisome] => 6,7-dihydro-5-oxo-LTB4 [peroxisome] + NADP+ [peroxisome]
   Genes: CYP2E1

827. (arm) (arm_HMR_1156)
   6,7-dihydro-5-oxo-LTB4 + H+ + NADPH => pmet_HMR_1156  (peroxisome)
   Genes: CYP2E1 or CYP1B1 or CYP1A1 or CYP2U1 or CYP2S1 or CYP3A7-CYP3A51P

828. (No1) (HMR_1156No1)
   1.177e-05 prot_P05181 [extracellular] + pmet_HMR_1156 [peroxisome] => 6,7-dihydro-LTB4 [peroxisome] + NADP+ [peroxisome]
   Genes: CYP2E1

829. (reversible) (arm) (arm_HMR_1156_REV)
   6,7-dihydro-LTB4 + NADP+ => pmet_HMR_1156_REV  (peroxisome)
   Genes: CYP2E1 or CYP1B1 or CYP1A1 or CYP2U1 or CYP2S1 or CYP3A7-CYP3A51P

830. (reversible) (No1) (HMR_1156_REVNo1)
   6.5669e-06 prot_P05181 [extracellular] + pmet_HMR_1156_REV [peroxisome] => 6,7-dihydro-5-oxo-LTB4 [peroxisome] + H+ [peroxisome] + NADPH [peroxisome]
   Genes: CYP2E1

831. (reversible) (arm) (arm_HMR_1152_REV)
   6,7-dihydro-5-oxo-LTB4 + NADP+ => pmet_HMR_1152_REV  (peroxisome)
   Genes: CYP2E1 or CYP1B1 or CYP1A1 or CYP2U1 or CYP2S1 or CYP3A7-CYP3A51P

832. (reversible) (No1) (HMR_1152_REVNo1)
   6.5669e-06 prot_P05181 [extracellular] + pmet_HMR_1152_REV [peroxisome] => 5-oxo-6-trans-LTB4 [peroxisome] + H+ [peroxisome] + NADPH [peroxisome]
   Genes: CYP2E1

833. (reversible) (No2) (HMR_1152_REVNo2)
   2.2694e-06 prot_Q16678 [extracellular] + pmet_HMR_1152_REV [peroxisome] => 5-oxo-6-trans-LTB4 [peroxisome] + H+ [peroxisome] + NADPH [peroxisome]
   Genes: CYP1B1

834. (reversible) (No3) (HMR_1152_REVNo3)
   2.2694e-06 prot_P04798 [extracellular] + pmet_HMR_1152_REV [peroxisome] => 5-oxo-6-trans-LTB4 [peroxisome] + H+ [peroxisome] + NADPH [peroxisome]
   Genes: CYP1A1

835. (reversible) (No4) (HMR_1152_REVNo4)
   2.2694e-06 prot_Q7Z449 [extracellular] + pmet_HMR_1152_REV [peroxisome] => 5-oxo-6-trans-LTB4 [peroxisome] + H+ [peroxisome] + NADPH [peroxisome]
   Genes: CYP2U1

836. (reversible) (No5) (HMR_1152_REVNo5)
   2.2694e-06 prot_Q96SQ9 [extracellular] + pmet_HMR_1152_REV [peroxisome] => 5-oxo-6-trans-LTB4 [peroxisome] + H+ [peroxisome] + NADPH [peroxisome]
   Genes: CYP2S1

837. (reversible) (arm) (arm_HMR_1160_REV)
   6,7-dihydro-5-oxo-LTB4 + ATP + CoA => pmet_HMR_1160_REV  (peroxisome)
   Genes: ACSL4 or ACSL3 or ACSL1 or ACSL5

838. (reversible) (No1) (HMR_1160_REVNo1)
   0.0095785 prot_O60488 [extracellular] + pmet_HMR_1160_REV [peroxisome] => 5-oxo-12(R)-hydroxy-eicosa-(8E,10E,14Z)-trienoyl-CoA [peroxisome] + AMP [peroxisome] + PPi [peroxisome]
   Genes: ACSL4

839. (arm) (arm_HMR_1160)
   5-oxo-12(R)-hydroxy-eicosa-(8E,10E,14Z)-trienoyl-CoA + AMP + PPi => pmet_HMR_1160  (peroxisome)
   Genes: ACSL4 or ACSL3 or ACSL1 or ACSL5

840. (No1) (HMR_1160No1)
   0.00023148 prot_O60488 [extracellular] + pmet_HMR_1160 [peroxisome] => 6,7-dihydro-5-oxo-LTB4 [peroxisome] + ATP [peroxisome] + CoA [peroxisome]
   Genes: ACSL4

841. (No2) (HMR_1160No2)
   0.00023148 prot_O95573 [extracellular] + pmet_HMR_1160 [peroxisome] => 6,7-dihydro-5-oxo-LTB4 [peroxisome] + ATP [peroxisome] + CoA [peroxisome]
   Genes: ACSL3

842. (No3) (HMR_1160No3)
   0.00023148 prot_P33121 [extracellular] + pmet_HMR_1160 [peroxisome] => 6,7-dihydro-5-oxo-LTB4 [peroxisome] + ATP [peroxisome] + CoA [peroxisome]
   Genes: ACSL1

843. (No4) (HMR_1160No4)
   0.00023148 prot_Q9ULC5 [extracellular] + pmet_HMR_1160 [peroxisome] => 6,7-dihydro-5-oxo-LTB4 [peroxisome] + ATP [peroxisome] + CoA [peroxisome]
   Genes: ACSL5

844. (arm) (arm_HMR_1162)
   5-oxo-12(R)-hydroxy-eicosa-(8E,10E,14Z)-trienoyl-CoA + O2 => pmet_HMR_1162  (peroxisome)
   Genes: ACOX3 or ACOX1

845. (No1) (HMR_1162No1)
   12.8601 prot_O15254 [extracellular] + pmet_HMR_1162 [peroxisome] => 5-oxo-12(R)-hydroxy-eicosa-(2E,8E,10E,14Z)-tetraenoyl-CoA [peroxisome] + H2O2 [peroxisome]
   Genes: ACOX3

846. (No1) (HMR_1164No1)
   5-oxo-12(R)-hydroxy-eicosa-(2E,8E,10E,14Z)-tetraenoyl-CoA [peroxisome] + H2O [peroxisome] + 1.5288e-07 prot_P40939 [extracellular] + 1.5288e-07 prot_Q08426 [extracellular] + 1.5288e-07 prot_O75521 [extracellular] + 1.5288e-07 prot_P42126 [extracellular] => 3(S),12(R)-dihydroxy-5-oxo-eicosa-(8E,10E,14Z)-trienoyl-CoA [peroxisome]
   Genes: HADHA and EHHADH and ECI1 and ECI2

847. (No1) (HMR_1166No1)
   3(S),12(R)-dihydroxy-5-oxo-eicosa-(8E,10E,14Z)-trienoyl-CoA [peroxisome] + NAD+ [peroxisome] + 1.5288e-07 prot_Q08426 [extracellular] + 1.5288e-07 prot_P09110 [extracellular] + 1.5288e-07 prot_P51659 [extracellular] => 3,5-dioxo-12(R)-hydroxy-eicosa-(8E,10E,14Z)-trienoyl-CoA [peroxisome] + H+ [peroxisome] + NADH [peroxisome]
   Genes: ACAA1 and EHHADH and HSD17B4

848. (No1) (HMR_1168No1)
   3,5-dioxo-12(R)-hydroxy-eicosa-(8E,10E,14Z)-trienoyl-CoA [peroxisome] + CoA [peroxisome] + 1.8769e-05 prot_P09110 [extracellular] + 1.8769e-05 prot_Q9ULV0 [extracellular] => 3-oxo-10(R)-hydroxy-octadeca-(6E,8E,12Z)-trienoyl-CoA [peroxisome] + acetyl-CoA [peroxisome]
   Genes: ACAA1 and MYO5B

849. (arm) (arm_HMR_1171)
   3-oxo-10(R)-hydroxy-octadeca-(6E,8E,12Z)-trienoyl-CoA + H2O => pmet_HMR_1171  (peroxisome)
   Genes: ACOT7 or ACOT2 or ACOT4

850. (No1) (HMR_1171No1)
   8.4175e-07 prot_O00154 [extracellular] + pmet_HMR_1171 [peroxisome] => 3-oxo-10(R)-hydroxy-octadeca-(6E,8E,12Z)-trienoate [peroxisome] + CoA [peroxisome] + H+ [peroxisome]
   Genes: ACOT7

851. (No2) (HMR_1171No2)
   8.4175e-07 prot_P49753 [extracellular] + pmet_HMR_1171 [peroxisome] => 3-oxo-10(R)-hydroxy-octadeca-(6E,8E,12Z)-trienoate [peroxisome] + CoA [peroxisome] + H+ [peroxisome]
   Genes: ACOT2

852. (No3) (HMR_1171No3)
   8.4175e-07 prot_Q8N9L9 [extracellular] + pmet_HMR_1171 [peroxisome] => 3-oxo-10(R)-hydroxy-octadeca-(6E,8E,12Z)-trienoate [peroxisome] + CoA [peroxisome] + H+ [peroxisome]
   Genes: ACOT4

853. (No2) (HMR_1162No2)
   12.8601 prot_Q15067 [extracellular] + pmet_HMR_1162 [peroxisome] => 5-oxo-12(R)-hydroxy-eicosa-(2E,8E,10E,14Z)-tetraenoyl-CoA [peroxisome] + H2O2 [peroxisome]
   Genes: ACOX1

854. (reversible) (No2) (HMR_1160_REVNo2)
   0.0095785 prot_O95573 [extracellular] + pmet_HMR_1160_REV [peroxisome] => 5-oxo-12(R)-hydroxy-eicosa-(8E,10E,14Z)-trienoyl-CoA [peroxisome] + AMP [peroxisome] + PPi [peroxisome]
   Genes: ACSL3

855. (reversible) (No3) (HMR_1160_REVNo3)
   0.0095785 prot_P33121 [extracellular] + pmet_HMR_1160_REV [peroxisome] => 5-oxo-12(R)-hydroxy-eicosa-(8E,10E,14Z)-trienoyl-CoA [peroxisome] + AMP [peroxisome] + PPi [peroxisome]
   Genes: ACSL1

856. (reversible) (No4) (HMR_1160_REVNo4)
   0.0095785 prot_Q9ULC5 [extracellular] + pmet_HMR_1160_REV [peroxisome] => 5-oxo-12(R)-hydroxy-eicosa-(8E,10E,14Z)-trienoyl-CoA [peroxisome] + AMP [peroxisome] + PPi [peroxisome]
   Genes: ACSL5

857. (reversible) (No2) (HMR_1156_REVNo2)
   2.2694e-06 prot_Q16678 [extracellular] + pmet_HMR_1156_REV [peroxisome] => 6,7-dihydro-5-oxo-LTB4 [peroxisome] + H+ [peroxisome] + NADPH [peroxisome]
   Genes: CYP1B1

858. (reversible) (No3) (HMR_1156_REVNo3)
   2.2694e-06 prot_P04798 [extracellular] + pmet_HMR_1156_REV [peroxisome] => 6,7-dihydro-5-oxo-LTB4 [peroxisome] + H+ [peroxisome] + NADPH [peroxisome]
   Genes: CYP1A1

859. (reversible) (No4) (HMR_1156_REVNo4)
   2.2694e-06 prot_Q7Z449 [extracellular] + pmet_HMR_1156_REV [peroxisome] => 6,7-dihydro-5-oxo-LTB4 [peroxisome] + H+ [peroxisome] + NADPH [peroxisome]
   Genes: CYP2U1

860. (reversible) (No5) (HMR_1156_REVNo5)
   2.2694e-06 prot_Q96SQ9 [extracellular] + pmet_HMR_1156_REV [peroxisome] => 6,7-dihydro-5-oxo-LTB4 [peroxisome] + H+ [peroxisome] + NADPH [peroxisome]
   Genes: CYP2S1

861. (No2) (HMR_1156No2)
   2.1786e-05 prot_Q16678 [extracellular] + pmet_HMR_1156 [peroxisome] => 6,7-dihydro-LTB4 [peroxisome] + NADP+ [peroxisome]
   Genes: CYP1B1

862. (No3) (HMR_1156No3)
   2.1786e-05 prot_P04798 [extracellular] + pmet_HMR_1156 [peroxisome] => 6,7-dihydro-LTB4 [peroxisome] + NADP+ [peroxisome]
   Genes: CYP1A1

863. (No4) (HMR_1156No4)
   2.1786e-05 prot_Q7Z449 [extracellular] + pmet_HMR_1156 [peroxisome] => 6,7-dihydro-LTB4 [peroxisome] + NADP+ [peroxisome]
   Genes: CYP2U1

864. (No5) (HMR_1156No5)
   2.1786e-05 prot_Q96SQ9 [extracellular] + pmet_HMR_1156 [peroxisome] => 6,7-dihydro-LTB4 [peroxisome] + NADP+ [peroxisome]
   Genes: CYP2S1

865. (No2) (HMR_1152No2)
   2.1786e-05 prot_Q16678 [extracellular] + pmet_HMR_1152 [peroxisome] => 6,7-dihydro-5-oxo-LTB4 [peroxisome] + NADP+ [peroxisome]
   Genes: CYP1B1

866. (No3) (HMR_1152No3)
   2.1786e-05 prot_P04798 [extracellular] + pmet_HMR_1152 [peroxisome] => 6,7-dihydro-5-oxo-LTB4 [peroxisome] + NADP+ [peroxisome]
   Genes: CYP1A1

867. (No4) (HMR_1152No4)
   2.1786e-05 prot_Q7Z449 [extracellular] + pmet_HMR_1152 [peroxisome] => 6,7-dihydro-5-oxo-LTB4 [peroxisome] + NADP+ [peroxisome]
   Genes: CYP2U1

868. (No5) (HMR_1152No5)
   2.1786e-05 prot_Q96SQ9 [extracellular] + pmet_HMR_1152 [peroxisome] => 6,7-dihydro-5-oxo-LTB4 [peroxisome] + NADP+ [peroxisome]
   Genes: CYP2S1

869. (reversible) (No2) (HMR_1148_REVNo2)
   1.1431e-06 prot_P16152 [extracellular] + pmet_HMR_1148_REV [peroxisome] => 5-oxo-6-trans-LTB4 [peroxisome] + H+ [peroxisome] + NADPH [peroxisome]
   Genes: CBR1

870. (reversible) (No3) (HMR_1148_REVNo3)
   1.1431e-06 prot_O75828 [extracellular] + pmet_HMR_1148_REV [peroxisome] => 5-oxo-6-trans-LTB4 [peroxisome] + H+ [peroxisome] + NADPH [peroxisome]
   Genes: CBR3

871. (No2) (HMR_1148No2)
   1.5518e-06 prot_P16152 [extracellular] + pmet_HMR_1148 [peroxisome] => 6-trans-LTB4 [peroxisome] + NADP+ [peroxisome]
   Genes: CBR1

872. (No3) (HMR_1148No3)
   1.5518e-06 prot_O75828 [extracellular] + pmet_HMR_1148 [peroxisome] => 6-trans-LTB4 [peroxisome] + NADP+ [peroxisome]
   Genes: CBR3